# Microbial metabolism in diverse environments - Ostrea edulis (European flat oyster)
KEGG pathway oed01120
Organism: Ostrea edulis (European flat oyster) (Eukaryotes > Animals > other Protostomes > Mollusks)
The steps and any description are KEGG's general ones. This genome's genes are matched to them by orthology.
Class: Pathway map

[Pentose phosphate pathway (Pentose phosphate cycle) (module M00004, complete in this genome)]
1. beta-D-Glucose 6-phosphate <=> D-Glucono-1,5-lactone 6-phosphate. beta-D-Glucose 6-phosphate + NADP+ <=> D-Glucono-1,5-lactone 6-phosphate + NADPH + H+ (R02736, EC 1.1.1.363, 1.1.1.49). Catalysed by glucose-6-phosphate 1-dehydrogenase: 125654628. Alternatively: beta-D-Glucose 6-phosphate + NAD+ <=> D-Glucono-1,5-lactone 6-phosphate + NADH + H+ (R10907, EC 1.1.1.363). Catalysed by glucose-6-phosphate 1-dehydrogenase: 125654628.
2. D-Glucono-1,5-lactone 6-phosphate <=> 6-Phospho-D-gluconate. D-Glucono-1,5-lactone 6-phosphate + H2O <=> 6-Phospho-D-gluconate (R02035, EC 3.1.1.31). Catalysed by 6-phosphogluconolactonase: 125681533.
3. 6-Phospho-D-gluconate <=> D-Ribulose 5-phosphate. 6-Phospho-D-gluconate + NADP+ <=> D-Ribulose 5-phosphate + CO2 + NADPH + H+ (R01528, EC 1.1.1.44). Catalysed by 6-phosphogluconate dehydrogenase: 125663703. Alternatively: 6-Phospho-D-gluconate + NAD+ <=> D-Ribulose 5-phosphate + CO2 + NADH + H+ (R10221, EC 1.1.1.343). Catalysed by 6-phosphogluconate dehydrogenase: 125663703.
4. D-Ribulose 5-phosphate <=> D-Xylulose 5-phosphate (R01529, EC 5.1.3.1). Catalysed by ribulose-phosphate 3-epimerase: 125648008.
5. From the product of step 3: D-Ribulose 5-phosphate <=> D-Ribose 5-phosphate. D-Ribose 5-phosphate <=> D-Ribulose 5-phosphate (R01056, EC 5.3.1.6). Catalysed by ribose 5-phosphate isomerase A: 125678134.
6. D-Ribose 5-phosphate + D-Xylulose 5-phosphate <=> Sedoheptulose 7-phosphate + D-Glyceraldehyde 3-phosphate. Sedoheptulose 7-phosphate + D-Glyceraldehyde 3-phosphate <=> D-Ribose 5-phosphate + D-Xylulose 5-phosphate (R01641, EC 2.2.1.1). Catalysed by transketolase: 125655284, 125681589.
7. Sedoheptulose 7-phosphate + D-Glyceraldehyde 3-phosphate <=> D-Erythrose 4-phosphate + D-Fructose 6-phosphate (R08575, EC 2.2.1.2). Catalysed by transaldolase: 125674256.
8. D-Erythrose 4-phosphate + D-Xylulose 5-phosphate <=> D-Fructose 6-phosphate + D-Glyceraldehyde 3-phosphate. D-Fructose 6-phosphate + D-Glyceraldehyde 3-phosphate <=> D-Erythrose 4-phosphate + D-Xylulose 5-phosphate (R01067, EC 2.2.1.1). Catalysed by transketolase: 125655284, 125681589.
9. D-Fructose 6-phosphate <=> alpha-D-Glucose 6-phosphate. alpha-D-Glucose 6-phosphate <=> D-Fructose 6-phosphate (R13199, EC 5.3.1.9). Catalysed by glucose-6-phosphate isomerase: 125682999.
10. alpha-D-Glucose 6-phosphate <=> beta-D-Glucose 6-phosphate (R02739, EC 5.1.3.15, 5.3.1.9). Catalysed by glucose-6-phosphate 1-epimerase: 125649822; glucose-6-phosphate isomerase: 125682999.

[Reductive pentose phosphate cycle (Calvin cycle) (module M00165, partly present)]
1. CO2 + D-Ribulose 1,5-bisphosphate <=> 3-Phospho-D-glycerate. Reaction R00024. No gene is listed for this step.
2. 3-Phospho-D-glycerate <=> 3-Phospho-D-glyceroyl phosphate. ATP + 3-Phospho-D-glycerate <=> ADP + 3-Phospho-D-glyceroyl phosphate (R01512, EC 2.7.2.3). Catalysed by phosphoglycerate kinase: 125679365.
3. 3-Phospho-D-glyceroyl phosphate <=> D-Glyceraldehyde 3-phosphate. D-Glyceraldehyde 3-phosphate + Orthophosphate + NAD+ <=> 3-Phospho-D-glyceroyl phosphate + NADH + H+ (R01061, EC 1.2.1.12). Catalysed by glyceraldehyde 3-phosphate dehydrogenase (phosphorylating): 125672062.
4. D-Glyceraldehyde 3-phosphate <=> Glycerone phosphate (R01015, EC 5.3.1.1). Catalysed by triosephosphate isomerase (TIM): 125663577.
5. D-Glyceraldehyde 3-phosphate + Glycerone phosphate <=> D-Fructose 1,6-bisphosphate. D-Fructose 1,6-bisphosphate <=> Glycerone phosphate + D-Glyceraldehyde 3-phosphate (R01068, EC 4.1.2.13). Catalysed by fructose-bisphosphate aldolase, class I: 125674800, 125674823.
6. D-Fructose 1,6-bisphosphate <=> D-Fructose 6-phosphate. D-Fructose 1,6-bisphosphate + H2O <=> D-Fructose 6-phosphate + Orthophosphate (R00762, EC 3.1.3.11). Catalysed by fructose-1,6-bisphosphatase I: 125650940.
7. D-Fructose 6-phosphate + D-Glyceraldehyde 3-phosphate <=> D-Erythrose 4-phosphate + D-Xylulose 5-phosphate. Reaction R01067 (125655284, 125681589), as in step 8 of module M00004.
8. D-Erythrose 4-phosphate + Glycerone phosphate <=> Sedoheptulose 1,7-bisphosphate. Sedoheptulose 1,7-bisphosphate <=> Glycerone phosphate + D-Erythrose 4-phosphate (R01829, EC 4.1.2.13). Catalysed by fructose-bisphosphate aldolase, class I: 125674800, 125674823.
9. From the product of step 7: D-Erythrose 4-phosphate + D-Fructose 6-phosphate <=> Sedoheptulose 7-phosphate + D-Glyceraldehyde 3-phosphate. Reaction R08575 (125674256), as in step 7 of module M00004.
10. From the product of step 8: Sedoheptulose 1,7-bisphosphate <=> Sedoheptulose 7-phosphate. Reaction R01845. No gene is listed for this step.
11. Sedoheptulose 7-phosphate + D-Glyceraldehyde 3-phosphate <=> D-Ribose 5-phosphate + D-Xylulose 5-phosphate. Reaction R01641 (125655284, 125681589), as in step 6 of module M00004.
12. D-Ribose 5-phosphate <=> D-Ribulose 5-phosphate. Reaction R01056 (125678134), as in step 5 of module M00004.
13. From the product of step 11: D-Xylulose 5-phosphate <=> D-Ribulose 5-phosphate. Reaction R01529 (125648008), as in step 4 of module M00004.
14. D-Ribulose 5-phosphate <=> D-Ribulose 1,5-bisphosphate. Reaction R01523. No gene is listed for this step.

[Further reactions]
- Acetyl-CoA <=> Malonyl-CoA. ATP + Acetyl-CoA + HCO3- <=> ADP + Orthophosphate + Malonyl-CoA (R00742, EC 6.4.1.2). Catalysed by acetyl-CoA carboxylase / biotin carboxylase 1: 125674126.
- 3-Hydroxypropionyl-CoA <=> Propenoyl-CoA. 3-Hydroxypropionyl-CoA <=> Propenoyl-CoA + H2O (R03045, EC 4.2.1.17). Catalysed by enoyl-CoA hydratase: 125668655; enoyl-CoA hydratase / 3-hydroxyacyl-CoA dehydrogenase / 3,2-trans-enoyl-CoA isomerase: 125665228; enoyl-CoA hydratase / long-chain 3-hydroxyacyl-CoA dehydrogenase: 130054403.
- Propanoyl-CoA <=> (S)-Methylmalonyl-CoA. ATP + Propanoyl-CoA + HCO3- <=> ADP + Orthophosphate + (S)-Methylmalonyl-CoA (R01859, EC 6.4.1.3). Catalysed by propionyl-CoA carboxylase alpha subunit: 125658767; propionyl-CoA carboxylase beta subunit: 130050365.
- (S)-Methylmalonyl-CoA <=> (R)-Methylmalonyl-CoA. (R)-Methylmalonyl-CoA <=> (S)-Methylmalonyl-CoA (R02765, EC 5.1.99.1). Catalysed by methylmalonyl-CoA/ethylmalonyl-CoA epimerase: 125650369.
- (R)-Methylmalonyl-CoA <=> Succinyl-CoA (R00833, EC 5.4.99.2). Catalysed by methylmalonyl-CoA mutase: 125665895.
- Succinate <=> Fumarate. Quinone + Succinate <=> Hydroquinone + Fumarate (R02164, EC 1.3.5.1). Catalysed by succinate dehydrogenase (ubiquinone) flavoprotein subunit: 125645684; succinate dehydrogenase (ubiquinone) iron-sulfur subunit: 125676619; succinate dehydrogenase (ubiquinone) cytochrome b560 subunit: 125680822; succinate dehydrogenase (ubiquinone) membrane anchor subunit: 125658045.
- Fumarate <=> (S)-Malate. (S)-Malate <=> Fumarate + H2O (R01082, EC 4.2.1.2). Catalysed by fumarate hydratase, class I: 125663714; fumarate hydratase, class II: 125650081.
- Crotonoyl-CoA <=> (S)-3-Hydroxybutanoyl-CoA. (S)-3-Hydroxybutanoyl-CoA <=> Crotonoyl-CoA + H2O (R03026, EC 4.2.1.17). Catalysed by enoyl-CoA hydratase: 125668655; enoyl-CoA hydratase / 3-hydroxyacyl-CoA dehydrogenase / 3,2-trans-enoyl-CoA isomerase: 125665228; enoyl-CoA hydratase / long-chain 3-hydroxyacyl-CoA dehydrogenase: 130054403.
- (S)-3-Hydroxybutanoyl-CoA <=> Acetoacetyl-CoA. (S)-3-Hydroxybutanoyl-CoA + NAD+ <=> Acetoacetyl-CoA + NADH + H+ (R01975, EC 1.1.1.35). Catalysed by 3-hydroxyacyl-CoA dehydrogenase: 125670316; enoyl-CoA hydratase / 3-hydroxyacyl-CoA dehydrogenase / 3,2-trans-enoyl-CoA isomerase: 125665228.
- Acetoacetyl-CoA <=> Acetyl-CoA. 2 Acetyl-CoA <=> CoA + Acetoacetyl-CoA (R00238, EC 2.3.1.9). Catalysed by acetyl-CoA C-acetyltransferase: 125673615, 125675776.
- Pyruvate <=> Oxaloacetate. ATP + Pyruvate + HCO3- <=> ADP + Orthophosphate + Oxaloacetate (R00344, EC 6.4.1.1). Catalysed by pyruvate carboxylase: 125648956.
- Oxaloacetate <=> (S)-Malate. (S)-Malate + NAD+ <=> Oxaloacetate + NADH + H+ (R00342, EC 1.1.1.37). Catalysed by malate dehydrogenase: 125652736; malate dehydrogenase: 125674369.
- 2-Oxoglutarate <=> Isocitrate. Isocitrate + NADP+ <=> 2-Oxoglutarate + CO2 + NADPH + H+ (R00267, EC 1.1.1.42). Catalysed by isocitrate dehydrogenase: 125646637, 125648050.
- Isocitrate <=> cis-Aconitate. Isocitrate <=> cis-Aconitate + H2O (R01900, EC 4.2.1.3). Catalysed by aconitate hydratase: 125661323, 130053934.
- cis-Aconitate <=> Citrate. Citrate <=> cis-Aconitate + H2O (R01325, EC 4.2.1.3). Catalysed by aconitate hydratase: 125661323, 130053934.
- Citrate <=> Acetyl-CoA. ATP + Citrate + CoA <=> ADP + Orthophosphate + Acetyl-CoA + Oxaloacetate (R00352, EC 2.3.3.8). Catalysed by ATP citrate (pro-S)-lyase: 125677005.
- (2S)-Ethylmalonyl-CoA <=> (2R)-Ethylmalonyl-CoA (R09979, EC 5.1.99.1). Catalysed by methylmalonyl-CoA/ethylmalonyl-CoA epimerase: 125650369.
- Oxaloacetate + Acetyl-CoA <=> Citrate. Citrate + CoA <=> Acetyl-CoA + H2O + Oxaloacetate (R00351, EC 2.3.3.1). Catalysed by citrate synthase: 125666250.
- Isocitrate <=> Oxalosuccinate. Isocitrate + NADP+ <=> Oxalosuccinate + NADPH + H+ (R01899, EC 1.1.1.42). Catalysed by isocitrate dehydrogenase: 125646637, 125648050.
- Oxalosuccinate <=> 2-Oxoglutarate. Oxalosuccinate <=> 2-Oxoglutarate + CO2 (R00268, EC 1.1.1.42). Catalysed by isocitrate dehydrogenase: 125646637, 125648050.
- 2-Oxoglutarate <=> L-Glutamate. L-Glutamate + NADP+ + H2O <=> 2-Oxoglutarate + Ammonia + NADPH + H+ (R00248, EC 1.4.1.3). Catalysed by glutamate dehydrogenase (NAD(P)+): 125669633.
- Glutaryl-CoA <=> Crotonoyl-CoA. Glutaryl-CoA + Electron-transferring flavoprotein <=> Crotonoyl-CoA + Reduced electron-transferring flavoprotein + CO2 (R02488, EC 1.3.8.6). Catalysed by glutaryl-CoA dehydrogenase: 125670276.
- L-2-Aminoadipate <=> 2-Oxoadipate. L-2-Aminoadipate + 2-Oxoglutarate <=> 2-Oxoadipate + L-Glutamate (R01939, EC 2.6.1.39). Catalysed by kynurenine/2-aminoadipate aminotransferase: 125668381, 125668386.
- Glycine <=> L-Serine. 5,10-Methylenetetrahydrofolate + Glycine + H2O <=> Tetrahydrofolate + L-Serine (R00945, EC 2.1.2.1). Catalysed by glycine hydroxymethyltransferase: 125646235, 125669693.
- L-Serine <=> Hydroxypyruvate. L-Serine + Glyoxylate <=> Hydroxypyruvate + Glycine (R00588, EC 2.6.1.45). Catalysed by alanine-glyoxylate transaminase / serine-glyoxylate transaminase / serine-pyruvate transaminase: 125646124.
- Hydroxypyruvate <=> D-Glycerate. D-Glycerate + NAD+ <=> Hydroxypyruvate + NADH + H+ (R01388, EC 1.1.1.81). Catalysed by glyoxylate/hydroxypyruvate reductase: 125681566, 125681895, 125683420, 125683427, 125683439.
- D-Glycerate <=> 2-Phospho-D-glycerate. D-Glycerate + ATP <=> 2-Phospho-D-glycerate + ADP (R08572, EC 2.7.1.165). Catalysed by glycerate 2-kinase: 125656984.
- 5-Carboxy-2-pentenoyl-CoA <=> (3S)-3-Hydroxyadipyl-CoA. 5-Carboxy-2-pentenoyl-CoA + H2O <=> (3S)-3-Hydroxyadipyl-CoA (R06942, EC 4.2.1.17). Catalysed by enoyl-CoA hydratase: 125668655; enoyl-CoA hydratase / 3-hydroxyacyl-CoA dehydrogenase / 3,2-trans-enoyl-CoA isomerase: 125665228; enoyl-CoA hydratase / long-chain 3-hydroxyacyl-CoA dehydrogenase: 130054403.
- (3S)-3-Hydroxyadipyl-CoA <=> 3-Oxoadipyl-CoA. (3S)-3-Hydroxyadipyl-CoA + NAD+ <=> 3-Oxoadipyl-CoA + NADH + H+ (R06941, EC 1.1.1.35). Catalysed by 3-hydroxyacyl-CoA dehydrogenase: 125670316; enoyl-CoA hydratase / 3-hydroxyacyl-CoA dehydrogenase / 3,2-trans-enoyl-CoA isomerase: 125665228.
- Oxaloacetate <=> L-Aspartate. L-Aspartate + 2-Oxoglutarate <=> Oxaloacetate + L-Glutamate (R00355, EC 2.6.1.1). Catalysed by aspartate aminotransferase, cytoplasmic: 125657642; aspartate aminotransferase, mitochondrial: 125667022.
- Pyruvate <=> L-Alanine. L-Alanine + 2-Oxoglutarate <=> Pyruvate + L-Glutamate (R00258, EC 2.6.1.2). Catalysed by alanine transaminase: 125654027, 125678278.
- Acetate <=> Acetyl-CoA. ATP + Acetate + CoA <=> AMP + Diphosphate + Acetyl-CoA (R00235, EC 6.2.1.1). Catalysed by acetyl-CoA synthetase: 125650307, 125668472.
- Formate + Tetrahydrofolate <=> 10-Formyltetrahydrofolate. Tetrahydrofolate + Formate + ATP <=> ADP + Orthophosphate + 10-Formyltetrahydrofolate (R00943, EC 6.3.4.3). Catalysed by methylenetetrahydrofolate dehydrogenase (NADP+) / methenyltetrahydrofolate cyclohydrolase / formyltetrahydrofolate synthetase: 125649256.
- 10-Formyltetrahydrofolate <=> 5,10-Methenyltetrahydrofolate. 5,10-Methenyltetrahydrofolate + H2O <=> 10-Formyltetrahydrofolate + H+ (R01655, EC 3.5.4.9). Catalysed by methylenetetrahydrofolate dehydrogenase (NADP+) / methenyltetrahydrofolate cyclohydrolase / formyltetrahydrofolate synthetase: 125649256.
- 5,10-Methenyltetrahydrofolate <=> 5,10-Methylenetetrahydrofolate. 5,10-Methylenetetrahydrofolate + NADP+ <=> 5,10-Methenyltetrahydrofolate + NADPH (R01220, EC 1.5.1.5). Catalysed by methylenetetrahydrofolate dehydrogenase (NADP+) / methenyltetrahydrofolate cyclohydrolase / formyltetrahydrofolate synthetase: 125649256.
- (2R)-3-Sulfolactate <=> 3-Sulfopyruvate. (2R)-3-Sulfolactate + NAD+ <=> 3-Sulfopyruvate + NADH + H+ (R07136, EC 1.1.1.37). Catalysed by malate dehydrogenase: 125652736; malate dehydrogenase: 125674369.
- 3-Oxopropanoate <=> Acetyl-CoA. 3-Oxopropanoate + CoA + NAD+ <=> Acetyl-CoA + CO2 + NADH + H+ (R00705, EC 1.2.1.18, 1.2.1.27). Catalysed by malonate-semialdehyde dehydrogenase (acetylating) / methylmalonate-semialdehyde dehydrogenase: 125649806.
- 3-Oxopropanoate <=> Acetyl-CoA. 3-Oxopropanoate + CoA + NADP+ <=> Acetyl-CoA + CO2 + NADPH + H+ (R00706, EC 1.2.1.18). Catalysed by malonate-semialdehyde dehydrogenase (acetylating) / methylmalonate-semialdehyde dehydrogenase: 125649806.
- Glycerone <=> Glycerone phosphate. ATP + Glycerone <=> ADP + Glycerone phosphate (R01011, EC 2.7.1.29). Catalysed by triose/dihydroxyacetone kinase / FAD-AMP lyase (cyclizing): 125651873, 125652591.
- D-Fructose 6-phosphate <=> D-Fructose 1,6-bisphosphate. ATP + D-Fructose 6-phosphate <=> ADP + D-Fructose 1,6-bisphosphate (R00756, EC 2.7.1.11). Catalysed by 6-phosphofructokinase 1: 125683091.
- (S)-Malate <=> Pyruvate + CO2. (S)-Malate + NADP+ <=> Pyruvate + CO2 + NADPH + H+ (R00216, EC 1.1.1.40). Catalysed by malate dehydrogenase (oxaloacetate-decarboxylating)(NADP+): 125674556, 125674962.
- Sulfate <=> Adenylyl sulfate. ATP + Sulfate <=> Diphosphate + Adenylyl sulfate (R00529, EC 2.7.7.4). Catalysed by 3'-phosphoadenosine 5'-phosphosulfate synthase: 125670523.
- Adenylyl sulfate <=> 3'-Phosphoadenylyl sulfate. ATP + Adenylyl sulfate <=> ADP + 3'-Phosphoadenylyl sulfate (R00509, EC 2.7.1.25). Catalysed by 3'-phosphoadenosine 5'-phosphosulfate synthase: 125670523.
- Sulfite <=> Hydrogen sulfide. Hydrogen sulfide + 3 NADP+ + 3 H2O <=> Sulfite + 3 NADPH + 3 H+ (R00858, EC 1.8.1.2). Catalysed by sulfite reductase (NADPH) flavoprotein alpha-component: 125659012.
- Acetaldehyde <=> Acetate. Acetaldehyde + NAD+ + H2O <=> Acetate + NADH + H+ (R00710, EC 1.2.1.3). Catalysed by aldehyde dehydrogenase (NAD+): 125650221, 125675612; aldehyde dehydrogenase family 9 member A1: 130050972; aldehyde dehydrogenase family 7 member A1: 125650949.
- Acetaldehyde <=> Acetate. Acetaldehyde + NADP+ + H2O <=> Acetate + NADPH + H+ (R00711, EC 1.2.1.5). Catalysed by aldehyde dehydrogenase (NAD(P)+): 125645951.
- Glycolate <=> Glyoxylate. Glycolate + NADP+ <=> Glyoxylate + NADPH + H+ (R00465, EC 1.1.1.79). Catalysed by glyoxylate/hydroxypyruvate reductase: 125681566, 125681895, 125683420, 125683427, 125683439.
- Succinate <=> Succinyl-CoA. ITP + Succinate + CoA <=> IDP + Orthophosphate + Succinyl-CoA (R00727, EC 6.2.1.4). Catalysed by succinyl-CoA synthetase alpha subunit: 125658234; succinyl-CoA synthetase beta subunit: 125653956, 125659158.
- Fumarate + Acetoacetate <=> 4-Fumarylacetoacetate. Acetoacetate + Fumarate <=> 4-Fumarylacetoacetate + H2O (R01364, EC 3.7.1.2). Catalysed by fumarylacetoacetase: 125661326.
- Pyruvate <=> Phosphoenolpyruvate. ATP + Pyruvate <=> ADP + Phosphoenolpyruvate (R00200, EC 2.7.1.40). Catalysed by pyruvate kinase: 125658409, 125661222.
- Phosphoenolpyruvate <=> 3-Phosphonopyruvate (R00661, EC 5.4.2.9). Catalysed by phosphoenolpyruvate phosphomutase: 125656041.
- 3-Phosphonopyruvate <=> Phosphonoacetaldehyde. 3-Phosphonopyruvate <=> Phosphonoacetaldehyde + CO2 (R04053, EC 4.1.1.82). Catalysed by phosphonopyruvate decarboxylase: 125646416.
- Pyruvate <=> Acetyl-CoA. Pyruvate + CoA + NAD+ <=> Acetyl-CoA + CO2 + NADH + H+ (R00209, EC 1.2.1.104). Catalysed by pyruvate dehydrogenase E1 component subunit alpha: 125658612, 125660492, 125677244; pyruvate dehydrogenase E1 component subunit beta: 125654998; dihydrolipoyl dehydrogenase: 125655615; pyruvate dehydrogenase E2 component (dihydrolipoyllysine-residue acetyltransferase): 125646070.
- Succinate semialdehyde <=> Succinate. Succinate semialdehyde + NAD+ + H2O <=> Succinate + NADH + H+ (R00713, EC 1.2.1.24). Catalysed by succinate-semialdehyde dehydrogenase: 125653618.
- Oxaloacetate <=> Phosphoenolpyruvate. GTP + Oxaloacetate <=> GDP + Phosphoenolpyruvate + CO2 (R00431, EC 4.1.1.32). Catalysed by phosphoenolpyruvate carboxykinase (GTP): 125664307, 125664347.
- Oxaloacetate <=> Phosphoenolpyruvate. ITP + Oxaloacetate <=> IDP + Phosphoenolpyruvate + CO2 (R00726, EC 4.1.1.32). Catalysed by phosphoenolpyruvate carboxykinase (GTP): 125664307, 125664347.
- L-Glutamate <=> L-Glutamine. 2 L-Glutamate + NAD+ <=> L-Glutamine + 2-Oxoglutarate + NADH + H+ (R00093, EC 1.4.1.14). Catalysed by glutamate synthase (NADH): 125673905.
- L-Glutamate <=> 2-Oxoglutarate. L-Glutamate + NAD+ + H2O <=> 2-Oxoglutarate + Ammonia + NADH + H+ (R00243, EC 1.4.1.3). Catalysed by glutamate dehydrogenase (NAD(P)+): 125669633.
- 2-Oxoglutarate <=> Succinyl-CoA. 2-Oxoglutarate + CoA + NAD+ <=> Succinyl-CoA + CO2 + NADH + H+ (R08549, EC 1.2.1.105). Catalysed by 2-oxoglutarate dehydrogenase E1 component: 125668059; dihydrolipoyl dehydrogenase: 125655615; 2-oxoglutarate dehydrogenase E2 component (dihydrolipoamide succinyltransferase): 125651567.
- L-Glutamate <=> 4-Aminobutanoate. L-Glutamate <=> 4-Aminobutanoate + CO2 (R00261, EC 4.1.1.15). Catalysed by glutamate decarboxylase: 125678747.
- 4-Aminobutanoate <=> Succinate semialdehyde. 4-Aminobutanoate + 2-Oxoglutarate <=> Succinate semialdehyde + L-Glutamate (R01648, EC 2.6.1.19). Catalysed by 4-aminobutyrate aminotransferase / (S)-3-amino-2-methylpropionate transaminase: 125668134, 130048728.
- L-Glutamate <=> L-Glutamyl-tRNA(Glu). tRNA(Glu) + L-Glutamate + ATP <=> L-Glutamyl-tRNA(Glu) + Diphosphate + AMP (R05578, EC 6.1.1.17). Catalysed by glutamyl-tRNA synthetase: 125658917; bifunctional glutamyl/prolyl-tRNA synthetase: 125650346.
- 5-Aminolevulinate <=> Porphobilinogen. 2 5-Aminolevulinate <=> Porphobilinogen + 2 H2O (R00036, EC 4.2.1.24). Catalysed by porphobilinogen synthase: 125678535.
- Porphobilinogen <=> Hydroxymethylbilane. 4 Porphobilinogen + H2O <=> Hydroxymethylbilane + 4 Ammonia (R00084, EC 2.5.1.61). Catalysed by hydroxymethylbilane synthase: 125665713, 125681187.
- Hydroxymethylbilane <=> Uroporphyrinogen III. Hydroxymethylbilane <=> Uroporphyrinogen III + H2O (R03165, EC 4.2.1.75). Catalysed by uroporphyrinogen-III synthase: 125657765.
- Isocitrate <=> 2-Oxoglutarate. Isocitrate + NAD+ <=> 2-Oxoglutarate + CO2 + NADH + H+ (R00709, EC 1.1.1.41). Catalysed by isocitrate dehydrogenase (NAD+): 125650201, 125657114, 125680764.
- 3-Phospho-D-glycerate <=> 3-Phosphonooxypyruvate. 3-Phospho-D-glycerate + NAD+ <=> 3-Phosphonooxypyruvate + NADH + H+ (R01513, EC 1.1.1.95). Catalysed by D-3-phosphoglycerate dehydrogenase / 2-oxoglutarate reductase: 125665221.
- D-Ribose 5-phosphate <=> 5-Phospho-alpha-D-ribose 1-diphosphate. ATP + D-Ribose 5-phosphate <=> AMP + 5-Phospho-alpha-D-ribose 1-diphosphate (R01049, EC 2.7.6.1). Catalysed by ribose-phosphate pyrophosphokinase: 125679745.
- L-Pipecolate <=> (S)-2,3,4,5-Tetrahydropyridine-2-carboxylate. L-Pipecolate + Oxygen <=> (S)-2,3,4,5-Tetrahydropyridine-2-carboxylate + Hydrogen peroxide (R02204, EC 1.5.3.7). Catalysed by sarcosine oxidase / L-pipecolate oxidase: 125651995, 125653248, 125659745.
- L-2-Aminoadipate 6-semialdehyde <=> L-2-Aminoadipate. L-2-Aminoadipate 6-semialdehyde + NAD+ + H2O <=> L-2-Aminoadipate + NADH + H+ (R03102, EC 1.2.1.31). Catalysed by aldehyde dehydrogenase family 7 member A1: 125650949.
- L-2-Aminoadipate 6-semialdehyde <=> L-2-Aminoadipate. L-2-Aminoadipate 6-semialdehyde + NADP+ + H2O <=> L-2-Aminoadipate + NADPH + H+ (R03103, EC 1.2.1.31). Catalysed by aldehyde dehydrogenase family 7 member A1: 125650949.
- Hydrogen sulfide + O-Acetyl-L-serine <=> Acetate + L-Cysteine. O-Acetyl-L-serine + Hydrogen sulfide <=> L-Cysteine + Acetate (R00897, EC 2.5.1.47). Catalysed by cysteine synthase: 125650293.
- L-Serine <=> 5,10-Methylenetetrahydromethanopterin. L-Serine + 5,6,7,8-Tetrahydromethanopterin <=> 5,10-Methylenetetrahydromethanopterin + Glycine + H2O (R09099, EC 2.1.2.1). Catalysed by glycine hydroxymethyltransferase: 125646235, 125669693.
- 2-Phospho-D-glycerate <=> 3-Phospho-D-glycerate (R01518, EC 5.4.2.11). Catalysed by 2,3-bisphosphoglycerate-dependent phosphoglycerate mutase: 125657566.
- alpha-D-Glucose 6-phosphate <=> beta-D-Fructose 6-phosphate (R02740, EC 5.3.1.9). Catalysed by glucose-6-phosphate isomerase: 125682999.
- Homogentisate <=> 4-Maleylacetoacetate. Homogentisate + Oxygen <=> 4-Maleylacetoacetate (R02519, EC 1.13.11.5). Catalysed by homogentisate 1,2-dioxygenase: 125675556.
- 4-Maleylacetoacetate <=> 4-Fumarylacetoacetate (R03181, EC 5.2.1.2). Catalysed by maleylacetoacetate isomerase: 125651888.
- 3-Fumarylpyruvate <=> Fumarate + Pyruvate. 3-Fumarylpyruvate + H2O <=> Fumarate + Pyruvate (R01085, EC 3.7.1.5). Catalysed by acylpyruvate hydrolase: 125650457, 125658240, 125659096.
- S-(Hydroxymethyl)glutathione <=> S-Formylglutathione. S-(Hydroxymethyl)glutathione + NAD+ <=> S-Formylglutathione + NADH + H+ (R06983, EC 1.1.1.284). Catalysed by S-(hydroxymethyl)glutathione dehydrogenase / alcohol dehydrogenase: 125668510, 125668511.
- S-Formylglutathione <=> Formate. S-Formylglutathione + H2O <=> Formate + Glutathione (R00527, EC 3.1.2.12). Catalysed by S-formylglutathione hydrolase: 125658457.
- 5-Methyltetrahydrofolate <=> 5,10-Methylenetetrahydrofolate. 5-Methyltetrahydrofolate + NADP+ <=> 5,10-Methylenetetrahydrofolate + NADPH + H+ (R01224, EC 1.5.1.53). Catalysed by methylenetetrahydrofolate reductase (NADPH): 125683372.
- D-Gluconic acid <=> 6-Phospho-D-gluconate. ATP + D-Gluconic acid <=> ADP + 6-Phospho-D-gluconate (R01737, EC 2.7.1.12). Catalysed by gluconokinase: 125652023.
- Xanthine <=> Urate. Xanthine + NAD+ + H2O <=> Urate + NADH + H+ (R02103, EC 1.17.1.4). Catalysed by xanthine dehydrogenase/oxidase: 125646862, 125647315, 125649129, 125655837.
- Urate <=> 5-Hydroxyisourate. Urate + Oxygen + H2O <=> 5-Hydroxyisourate + Hydrogen peroxide (R02106, EC 1.7.3.3). Catalysed by urate oxidase: 125678258.
- 5-Hydroxyisourate <=> 5-Hydroxy-2-oxo-4-ureido-2,5-dihydro-1H-imidazole-5-carboxylate. 5-Hydroxyisourate + H2O <=> 5-Hydroxy-2-oxo-4-ureido-2,5-dihydro-1H-imidazole-5-carboxylate (R06601, EC 3.5.2.17). Catalysed by 5-hydroxyisourate hydrolase: 125679478.
- (S)-Allantoin <=> Allantoate. (S)-Allantoin + H2O <=> Allantoate (R02425, EC 3.5.2.5). Catalysed by allantoinase: 125678767.
- Allantoate <=> (S)-Ureidoglycolate + Urea. Allantoate + H2O <=> (S)-Ureidoglycolate + Urea (R02422, EC 3.5.3.4). Catalysed by allantoicase: 125659208.
- Ammonia <=> L-Glutamine. ATP + L-Glutamate + Ammonia <=> ADP + Orthophosphate + L-Glutamine (R00253, EC 6.3.1.2). Catalysed by glutamine synthetase: 125677243, 125680374, 125682073, 125682074.
- 1,3,7-Trimethyluric acid <=> 3,6,8-Trimethylallantoin. 1,3,7-Trimethyluric acid + Oxygen + 2 H2O <=> 3,6,8-Trimethylallantoin + CO2 + Hydrogen peroxide (R07981, EC 1.7.3.3). Catalysed by urate oxidase: 125678258.
- Acrylic acid <=> Acrylamide. Acrylic acid + Ammonia <=> Acrylamide + H2O (R05551, EC 3.5.1.4). Catalysed by amidase: 130048371.
- 3'-Phosphoadenylyl sulfate <=> Adenylyl sulfate. 3'-Phosphoadenylyl sulfate + H2O <=> Adenylyl sulfate + Orthophosphate (R00508, EC 3.1.3.7). Catalysed by 3'(2'), 5'-bisphosphate nucleotidase: 125649862; Golgi-resident PAP phosphatase: 125668441.
- Sulfite <=> Sulfate. Sulfite + Oxygen + H2O <=> Sulfate + Hydrogen peroxide (R00533, EC 1.8.3.1). Catalysed by sulfite oxidase: 125681324.
- Hydrogen sulfide <=> S-Sulfanylglutathione. Hydrogen sulfide + Glutathione + Quinone <=> S-Sulfanylglutathione + Hydroquinone (R11929, EC 1.8.5.8). Catalysed by eukaryotic sulfide quinone oxidoreductase: 125661551.
- S-Sulfanylglutathione <=> Sulfite. S-Sulfanylglutathione + Oxygen + H2O <=> Glutathione + Sulfite (R08678, EC 1.13.11.18). Catalysed by sulfur dioxygenase: 125667302.
- Methanethiol <=> Hydrogen sulfide. Methanethiol + Oxygen + H2O <=> Hydrogen sulfide + Formaldehyde + Hydrogen peroxide (R01851, EC 1.8.3.4). Catalysed by methanethiol oxidase: 125657858.
- Thiosulfate <=> Sulfite. Thiosulfate + Cyanide ion <=> Sulfite + Thiocyanate (R01931, EC 2.8.1.1). Catalysed by thiosulfate/3-mercaptopyruvate sulfurtransferase: 125671416, 125676421.
- D-Glucose 1-phosphate <=> UDP-glucose. UTP + D-Glucose 1-phosphate <=> Diphosphate + UDP-glucose (R00289, EC 2.7.7.9). Catalysed by UTP--glucose-1-phosphate uridylyltransferase: 125650420.
- UDP-glucose <=> UDP-glucuronate. UDP-glucose + H2O + 2 NAD+ <=> UDP-glucuronate + 2 NADH + 2 H+ (R00286, EC 1.1.1.22). Catalysed by UDPglucose 6-dehydrogenase: 125667034.
- O-Phospho-L-serine <=> L-Serine. O-Phospho-L-serine + H2O <=> L-Serine + Orthophosphate (R00582, EC 3.1.3.3). Catalysed by phosphoserine phosphatase: 125653734.
- Ethanol <=> Acetaldehyde. Ethanol + NAD+ <=> Acetaldehyde + NADH + H+ (R00754, EC 1.1.1.1). Catalysed by S-(hydroxymethyl)glutathione dehydrogenase / alcohol dehydrogenase: 125668510, 125668511.
- D-Fructose <=> D-Fructose 1-phosphate. ATP + D-Fructose <=> ADP + D-Fructose 1-phosphate (R00866, EC 2.7.1.3). Catalysed by ketohexokinase: 125675208.
- D-Fructose 1-phosphate <=> Glycerone phosphate. D-Fructose 1-phosphate <=> Glycerone phosphate + D-Glyceraldehyde (R02568, EC 4.1.2.13). Catalysed by fructose-bisphosphate aldolase, class I: 125674800, 125674823.
- alpha-D-Glucose <=> beta-D-Glucose (R01602, EC 5.1.3.3). Catalysed by aldose 1-epimerase: 125649728, 125650406, 125652559, 125652631, 125658994, 125663553, 125663573, 125663575.
- D-Glucono-1,5-lactone <=> D-Gluconic acid. D-Glucono-1,5-lactone + H2O <=> D-Gluconic acid (R01519, EC 3.1.1.17). Catalysed by gluconolactonase: 125671880, 125671881, 125671882.
- beta-D-Glucose <=> beta-D-Glucose 6-phosphate. ATP + beta-D-Glucose <=> ADP + beta-D-Glucose 6-phosphate (R01600, EC 2.7.1.1). Catalysed by hexokinase: 125658413, 125659467, 125659469.
- beta-D-Glucose <=> beta-D-Glucose 6-phosphate. beta-D-Glucose + ADP <=> beta-D-Glucose 6-phosphate + AMP (R09086, EC 2.7.1.147). Catalysed by ADP-dependent glucokinase: 125650422, 125651907.
- alpha-D-Glucose <=> alpha-D-Glucose 6-phosphate. ATP + alpha-D-Glucose <=> ADP + alpha-D-Glucose 6-phosphate (R01786, EC 2.7.1.1). Catalysed by hexokinase: 125658413, 125659467, 125659469.
- alpha-D-Glucose <=> alpha-D-Glucose 6-phosphate. alpha-D-Glucose + ADP <=> alpha-D-Glucose 6-phosphate + AMP (R09085, EC 2.7.1.147). Catalysed by ADP-dependent glucokinase: 125650422, 125651907.
- D-Glucose 1-phosphate <=> alpha-D-Glucose 6-phosphate (R00959, EC 5.4.2.2). Catalysed by phosphoglucomutase: 125670310; phosphoglucomutase / phosphopentomutase: 125680601.
- Butanoyl-CoA <=> Crotonoyl-CoA. Butanoyl-CoA + FAD <=> FADH2 + Crotonoyl-CoA (R01175, EC 1.3.8.1). Catalysed by butyryl-CoA dehydrogenase: 125664097.
- myo-Inositol <=> 2,4,6/3,5-Pentahydroxycyclohexanone. myo-Inositol + NAD+ <=> 2,4,6/3,5-Pentahydroxycyclohexanone + NADH + H+ (R01183, EC 1.1.1.18). Catalysed by myo-inositol 2-dehydrogenase / D-chiro-inositol 1-dehydrogenase: 125665201.
- Benzoyl phosphate <=> Benzoate. Benzoyl phosphate + H2O <=> Benzoate + Orthophosphate (R01421, EC 3.6.1.7). Catalysed by acylphosphatase: 125651651.
- Pyridoxamine <=> Pyridoxal. Pyridoxamine + H2O + Oxygen <=> Pyridoxal + Ammonia + Hydrogen peroxide (R01710, EC 1.4.3.5). Catalysed by pyridoxamine 5'-phosphate oxidase: 125665749.
- Pyridoxine <=> Pyridoxal. Pyridoxine + Oxygen <=> Pyridoxal + Hydrogen peroxide (R01711, EC 1.4.3.5). Catalysed by pyridoxamine 5'-phosphate oxidase: 125665749.
- L-Rhamnonate <=> 2-Dehydro-3-deoxy-L-rhamnonate. L-Rhamnonate <=> 2-Dehydro-3-deoxy-L-rhamnonate + H2O (R03774, EC 4.2.1.90). Catalysed by L-rhamnonate dehydratase: 125669272.
- epsilon-Caprolactone <=> 6-Hydroxyhexanoic acid. epsilon-Caprolactone + H2O <=> 6-Hydroxyhexanoic acid (R03751, EC 3.1.1.17). Catalysed by gluconolactonase: 125671880, 125671881, 125671882.
- meso-2,6-Diaminoheptanedioate <=> L-Lysine. meso-2,6-Diaminoheptanedioate <=> L-Lysine + CO2 (R00451, EC 4.1.1.20). Catalysed by diaminopimelate decarboxylase: 125651883.
- 3-Hydroxy-3-(4-methylpent-3-en-1-yl)glutaryl-CoA <=> 7-Methyl-3-oxo-6-octenoyl-CoA. 3-Hydroxy-3-(4-methylpent-3-en-1-yl)glutaryl-CoA <=> 7-Methyl-3-oxo-6-octenoyl-CoA + Acetate (R08090, EC 4.1.3.4). Catalysed by hydroxymethylglutaryl-CoA lyase: 125683363.
- 3-Hydroxy-5-methylhex-4-enoyl-CoA <=> 5-Methyl-3-oxo-4-hexenoyl-CoA. 3-Hydroxy-5-methylhex-4-enoyl-CoA + NAD+ <=> 5-Methyl-3-oxo-4-hexenoyl-CoA + NADH + H+ (R08094, EC 1.1.1.35). Catalysed by 3-hydroxyacyl-CoA dehydrogenase: 125670316.
- O-Phospho-L-serine <=> 3-Phosphonooxypyruvate. O-Phospho-L-serine + 2-Oxoglutarate <=> 3-Phosphonooxypyruvate + L-Glutamate (R04173, EC 2.6.1.52). Catalysed by phosphoserine aminotransferase: 125662550.
- Chloroacetaldehyde <=> Chloroacetic acid. Chloroacetaldehyde + NAD+ + H2O <=> Chloroacetic acid + NADH + H+ (R05286, EC 1.2.1.3). Catalysed by aldehyde dehydrogenase (NAD+): 125650221, 125675612.
- trans-3-Chloro-2-propene-1-ol <=> trans-3-Chloroallyl aldehyde. trans-3-Chloro-2-propene-1-ol + NAD+ <=> trans-3-Chloroallyl aldehyde + NADH + H+ (R05233, EC 1.1.1.1). Catalysed by S-(hydroxymethyl)glutathione dehydrogenase / alcohol dehydrogenase: 125668510, 125668511.
- trans-3-Chloroallyl aldehyde <=> trans-3-Chloroacrylic acid. trans-3-Chloroallyl aldehyde + H2O <=> trans-3-Chloroacrylic acid + 2 H+ (R05237, EC 1.2.1.3). Catalysed by aldehyde dehydrogenase (NAD+): 125650221, 125675612.
- cis-3-Chloro-2-propene-1-ol <=> cis-3-Chloroallyl aldehyde. cis-3-Chloro-2-propene-1-ol + NAD+ <=> cis-3-Chloroallyl aldehyde + NADH + H+ (R05234, EC 1.1.1.1). Catalysed by S-(hydroxymethyl)glutathione dehydrogenase / alcohol dehydrogenase: 125668510, 125668511.
- cis-3-Chloroallyl aldehyde <=> cis-3-Chloroacrylic acid. cis-3-Chloroallyl aldehyde + H2O <=> cis-3-Chloroacrylic acid + 2 H+ (R05238, EC 1.2.1.3). Catalysed by aldehyde dehydrogenase (NAD+): 125650221, 125675612.
- Phenylacetaldehyde <=> Phenylacetic acid. Phenylacetaldehyde + NAD+ + H2O <=> Phenylacetic acid + NADH + H+ (R02536, EC 1.2.1.5). Catalysed by aldehyde dehydrogenase (NAD(P)+): 125645951.
- Phenylacetaldehyde <=> Phenylacetic acid. Phenylacetaldehyde + NADP+ + H2O <=> Phenylacetic acid + NADPH + H+ (R02537, EC 1.2.1.5). Catalysed by aldehyde dehydrogenase (NAD(P)+): 125645951.
- 1-Hydroxymethylnaphthalene <=> 1-Naphthaldehyde. 1-Hydroxymethylnaphthalene + NAD+ <=> 1-Naphthaldehyde + NADH + H+ (R06917, EC 1.1.1.1). Catalysed by S-(hydroxymethyl)glutathione dehydrogenase / alcohol dehydrogenase: 125668510, 125668511.
- (2-Naphthyl)methanol <=> 2-Naphthaldehyde. (2-Naphthyl)methanol + NAD+ <=> 2-Naphthaldehyde + NADH + H+ (R06927, EC 1.1.1.1). Catalysed by S-(hydroxymethyl)glutathione dehydrogenase / alcohol dehydrogenase: 125668510, 125668511.
- 2-Phenylacetamide <=> Phenylacetic acid. 2-Phenylacetamide + H2O <=> Phenylacetic acid + Ammonia (R02540, EC 3.5.1.4). Catalysed by amidase: 130048371.
- Benzamide <=> Benzoate. Benzamide + H2O <=> Benzoate + Ammonia (R05590, EC 3.5.1.4). Catalysed by amidase: 130048371.
- Citronellyl-CoA <=> Geranoyl-CoA. Citronellyl-CoA + Acceptor <=> Geranoyl-CoA + Reduced acceptor (R08089, EC 1.3.99.-). Catalysed by citronellyl-CoA dehydrogenase: 125683158.
- L-Fucose <=> L-Fucono-1,5-lactone. L-Fucose + NAD+ <=> L-Fucono-1,5-lactone + NADH + H+ (R08926, EC 1.1.1.122). Catalysed by D-threo-aldose 1-dehydrogenase: 125682949.
- L-Fuconate <=> 2-Dehydro-3-deoxy-L-fuconate. L-Fuconate <=> 2-Dehydro-3-deoxy-L-fuconate + H2O (R03688, EC 4.2.1.68). Catalysed by L-fuconate dehydratase: 125671270.
- 1D-chiro-Inositol <=> 1-Keto-D-chiro-inositol. 1D-chiro-Inositol + NAD+ <=> 1-Keto-D-chiro-inositol + NADH + H+ (R09951, EC 1.1.1.369). Catalysed by myo-inositol 2-dehydrogenase / D-chiro-inositol 1-dehydrogenase: 125665201.

[Other genes on the map]
- 125650500: alpha-methylacyl-CoA racemase-like isoform X1 [K01796; EC 5.1.99.4]
- 125657891: fucose mutarotase-like isoform X3 [K02431; EC 5.1.3.29]
- 125657892: fucose mutarotase-like isoform X2 [K02431; EC 5.1.3.29]
- 125667761: pyruvate dehydrogenase protein X component, mitochondrial-like [K13997]

[Modules complete in this genome]
- Pentose phosphate pathway (Pentose phosphate cycle) (M00004)
- Pentose phosphate pathway, oxidative phase, glucose-6P => ribulose-5P (M00006)
- Pentose phosphate pathway, non-oxidative phase, fructose-6P => ribose-5P (M00007)
